One subsystem of KBase model GCF_000737865.1, a genome-scale metabolic model of Bifidobacterium coryneforme: 12 reactions and 3 genes.
The model file names no subsystems; reactions are grouped by the subsystem or pathway that their identifiers have in BiGG, VMH, KEGG or MetaCyc, so a group may be only a fragment of its pathway.

1. L-Tyrosine:2-oxoglutarate aminotransferase, EC 2.6.1.1, 2.6.1.5, 2.6.1.57
   2-Oxoglutarate + L-Tyrosine <=> L-Glutamate + p-hydroxyphenylpyruvate  (cytosol)
   Genes: bcor_RS06165 or (bcor_RS02085 and bcor_RS05950)
   KEGG R00734

2. (1R,6R)-6-hydroxy-2-succinylcyclohexa-2,4-diene-1-carboxylate hydrolyase (2-succinylbenzoate-forming), EC 4.2.1.113
   SHCHC => H2O + Succinylbenzoate  (cytosol)
   KEGG R04031

3. O-Succinylbenzoate:CoA ligase (AMP-forming), EC 6.2.1.26
   ATP + CoA + Succinylbenzoate => PPi + AMP + H+ + Succinylbenzoyl-CoA  (cytosol)
   KEGG R04030

4. O-Succinylbenzoyl-CoA 1,4-dihydroxy-2-naphthoate-lyase, EC 4.1.3.36
   Succinylbenzoyl-CoA => CoA + 1-4-Dihydroxy-2-naphthoate  (cytosol)
   KEGG R04150

5. rxn03397_c0, EC 2.1.1.201
   S-Adenosyl-L-methionine + 2-Octaprenyl-6-methoxy-1,4-benzoquinone => S-Adenosyl-homocysteine + H+ + 2-Octaprenyl-3-methyl-6-methoxy-1,4-benzoquinone  (cytosol)
   KEGG R04990

6. 2-Octaprenyl-3-methyl-6-methoxy-1,4-benzoquinone ,NADPH2:oxygen oxidoreductase, EC 1.14.13.-
   NADPH + O2 + H+ + 2-Octaprenyl-3-methyl-6-methoxy-1,4-benzoquinone => H2O + NADP + 2-Octaprenyl-3-methyl-5-hydroxy-6-methoxy-1,4-benzoquinone  (cytosol)
   KEGG R06146

7. 3-demethylubiquinone-9 3-o-methyltransferase, EC 2.1.1.64
   S-Adenosyl-L-methionine + 2-Octaprenyl-3-methyl-5-hydroxy-6-methoxy-1,4-benzoquinone => S-Adenosyl-homocysteine + H+ + Ubiquinone-8  (cytosol)
   KEGG R05614

8. chorismate pyruvate-lyase (4-hydroxybenzoate-forming), EC 4.1.3.40
   Chorismate => Pyruvate + 4-Hydroxybenzoate  (cytosol)
   KEGG R01302

9. all-trans-octaprenyl-diphosphate:4-hydroxybenzoate 3-octaprenyltransferase, EC 2.5.1.-, 2.5.1.39
   4-Hydroxybenzoate + Farnesylfarnesylgeraniol => PPi + H+ + 3-Octaprenyl-4-hydroxybenzoate  (cytosol)
   KEGG R05615

10. 3-octaprenyl-4-hydroxybenzoate carboxy-lyase, EC 4.1.1.-
   H+ + 3-Octaprenyl-4-hydroxybenzoate => CO2 + 2-Octaprenylphenol  (cytosol)
   KEGG R04986

11. Chorismate hydroxymutase, EC 5.4.4.2, 5.4.99.6
   Chorismate => Isochorismate  (cytosol)
   KEGG R01717

12. S-adenosyl-L-methionine:3-(all-trans-octaprenyl)benzene-1,2-diol 2-O-methyltransferase, EC 2.1.1.222
   S-Adenosyl-L-methionine + 2-Octaprenyl-6-hydroxyphenol => S-Adenosyl-homocysteine + H+ + 2-Octaprenyl-6-methoxyphenol  (cytosol)
   KEGG R04988

Subsystem: Ubiquinone and other terpenoid-quinone biosynthesis